Lactobacillus salivarius strain LMG 14476 (Tjmoutinho/Lactobacillus): Methane metabolism
Organism: Ligilactobacillus salivarius
3 reactions and 5 genes.
The model file names no subsystems; reactions are grouped by the subsystem or pathway that their identifiers have in BiGG, VMH, KEGG or MetaCyc, so a group may be only a fragment of its pathway.

- ATP + D-fructose-6-phosphate ⇌ ADP + H+ + D-fructose-1,6-bisphosphate in the cytosol. ATP:D-fructose-6-phosphate 1-phosphotransferase (EC 2.7.1.11), encoded by 1624__SBML_DOT0SBML_DOT__peg_._862 or (1624__SBML_DOT0SBML_DOT__peg_._1798 or 1624__SBML_DOT0SBML_DOT__peg_._559).
- H2O + D-fructose-1,6-bisphosphate → Phosphate + D-fructose-6-phosphate in the cytosol. D-Fructose-1,6-bisphosphate 1-phosphohydrolase (EC 3.1.3.11), encoded by 1624__SBML_DOT0SBML_DOT__peg_._2076.
- D-fructose-1,6-bisphosphate ⇌ Glycerone-phosphate + Glyceraldehyde3-phosphate in the cytosol. D-fructose-1,6-bisphosphate D-glyceraldehyde-3-phosphate-lyase (glycerone-phosphate-forming) (EC 4.1.2.13), encoded by 1624__SBML_DOT0SBML_DOT__peg_._406.

Genes: 1624__SBML_DOT0SBML_DOT__peg_._862, 1624__SBML_DOT0SBML_DOT__peg_._1798, 1624__SBML_DOT0SBML_DOT__peg_._559, 1624__SBML_DOT0SBML_DOT__peg_._2076, 1624__SBML_DOT0SBML_DOT__peg_._406